Pentose phosphate pathway in Lentilactobacillus hilgardii DSM 20176 = ATCC 8290
Subsystem of Lactobacillus hilgardii DSM 20176 = ATCC 8290 (Tjmoutinho/Lactobacillus), a genome-scale metabolic model of Lentilactobacillus hilgardii DSM 20176 = ATCC 8290. It holds 16 reactions and 19 genes.
The model file names no subsystems; reactions are grouped by the subsystem or pathway that their identifiers have in BiGG, VMH, KEGG or MetaCyc, so a group may be only a fragment of its pathway.

1. beta-D-Glucose:NAD+ 1-oxoreductase (rxn01108_c), EC 1.1.1.118, 1.1.1.47
   NAD + beta-D-Glucose ⇌ NADH + H+ + Gluconolactone  (cytosol)
   Genes: 1423757_._3_._peg_._1441 or 1423757_._3_._peg_._1441

2. beta-D-Glucose:NADP+ 1-oxoreductase (rxn01109_c), EC 1.1.1.119, 1.1.1.47
   NADP + beta-D-Glucose ⇌ NADPH + H+ + Gluconolactone  (cytosol)
   Genes: 1423757_._3_._peg_._1441 or 1423757_._3_._peg_._1441

3. ATP:D-ribose 5-phosphotransferase (rxn00772_c), EC 2.7.1.15
   ATP + D-Ribose ⇌ ADP + H+ + ribose-5-phosphate  (cytosol)
   Genes: 1423757_._3_._peg_._2007

4. ATP:D-ribose-5-phosphate diphosphotransferase (rxn00770_c), EC 2.7.6.1
   ATP + ribose-5-phosphate ⇌ AMP + H+ + PRPP  (cytosol)
   Genes: 1423757_._3_._peg_._2010 or 1423757_._3_._peg_._412

5. D-Ribose 1,5-phosphomutase (rxn00778_c), EC 5.4.2.2, 5.4.2.7
   Ribose 1-phosphate ⇌ ribose-5-phosphate  (cytosol)
   Genes: 1423757_._3_._peg_._49 or 1423757_._3_._peg_._1719

6. ATP:2-dehydro-3-deoxy-D-gluconate 6-phosphotransferase (rxn01123_c), EC 2.7.1.178, 2.7.1.45
   ATP + 2-keto-3-deoxygluconate ⇌ ADP + H+ + 2-Keto-3-deoxy-6-phosphogluconate  (cytosol)
   Genes: 1423757_._3_._peg_._249 or 1423757_._3_._peg_._987

7. ATP:(R)-glycerate 2-phosphotransferase (rxn08647_c), EC 2.7.1.-, 2.7.1.165, 2.7.1.31
   ATP + Glycerate ⇌ ADP + H+ + 2-Phospho-D-glycerate  (cytosol)
   Genes: 1423757_._3_._peg_._555

8. 2-Deoxy-D-ribose 1-phosphate 1,5-phosphomutase (rxn01986_c), EC 5.4.2.7
   deoxyribose-1-phosphate ⇌ deoxyribose-5-phosphate  (cytosol)
   Genes: 1423757_._3_._peg_._49

9. 2-deoxy-D-ribose-5-phosphate acetaldehyde-lyase (D-glyceraldehyde-3-phosphate-forming) (rxn00784_c), EC 4.1.2.4
   deoxyribose-5-phosphate ⇌ Acetaldehyde + Glyceraldehyde3-phosphate  (cytosol)
   Genes: 1423757_._3_._peg_._50

10. Deoxyribokinase (rxn01987_c), EC 2.7.1.15
   ADP + H+ + deoxyribose-5-phosphate ⇌ ATP + Thyminose  (cytosol)
   Genes: 1423757_._3_._peg_._2007

11. ATP:D-Gluconate 6-phosphotransferase (rxn01275_c), EC 2.7.1.12
   ATP + GLCN ⇌ ADP + H+ + 6-Phospho-D-gluconate  (cytosol)
   Genes: 1423757_._3_._peg_._29 or 1423757_._3_._peg_._29

12. 6-Phospho-D-gluconate:NADP+ 2-oxidoreductase (decarboxylating) (rxn01115_c), EC 1.1.1.351, 1.1.1.44
   NADP + 6-Phospho-D-gluconate → NADPH + CO2 + D-Ribulose5-phosphate  (cytosol)
   Genes: 1423757_._3_._peg_._324 or 1423757_._3_._peg_._359

13. D-Ribulose-5-phosphate 3-epimerase (rxn01116_c), EC 5.1.3.1
   D-Ribulose5-phosphate ⇌ D-Xylulose5-phosphate  (cytosol)
   Genes: 1423757_._3_._peg_._2515

14. D-Xylulose 5-phosphate D-glyceraldehyde-3-phosphate-lyase (adding phosphate; acetyl-phosphate-forming) (rxn01187_c), EC 4.1.2.22, 4.1.2.9
   Phosphate + D-Xylulose5-phosphate → H2O + Glyceraldehyde3-phosphate + Acetylphosphate  (cytosol)
   Genes: 1423757_._3_._peg_._342 or 1423757_._3_._peg_._922 or 1423757_._3_._peg_._923

15. beta-D-Glucose-6-phosphate:NADP+ 1-oxoreductase (rxn01975_c), EC 1.1.1.49
   NADP + beta-D-Glucose 6-phosphate ⇌ NADPH + H+ + 6-phospho-D-glucono-1-5-lactone  (cytosol)
   Genes: 1423757_._3_._peg_._357

16. 6-Phospho-D-glucono-1,5-lactone lactonohydrolase (rxn01476_c), EC 3.1.1.31
   H2O + 6-phospho-D-glucono-1-5-lactone → H+ + 6-Phospho-D-gluconate  (cytosol)
   Genes: 1423757_._3_._peg_._1522

Genes: 1423757_._3_._peg_._1441, 1423757_._3_._peg_._2007, 1423757_._3_._peg_._249, 1423757_._3_._peg_._987, 1423757_._3_._peg_._2515, 1423757_._3_._peg_._555, 1423757_._3_._peg_._1522, 1423757_._3_._peg_._49, 1423757_._3_._peg_._50, 1423757_._3_._peg_._2010, 1423757_._3_._peg_._412, 1423757_._3_._peg_._324, 1423757_._3_._peg_._359, 1423757_._3_._peg_._342, 1423757_._3_._peg_._922, 1423757_._3_._peg_._923, 1423757_._3_._peg_._29, 1423757_._3_._peg_._357, 1423757_._3_._peg_._1719